Pathway: Tryptophan metabolism - Listeria monocytogenes EGD-e (serotype 1/2a)
KEGG pathway lmo00380
Organism: Listeria monocytogenes EGD-e (serotype 1/2a) (Prokaryotes > Bacteria > Bacilli > Listeria)
Genes are placed on KEGG's reference pathway by orthology. The organism may not use every step.
Class: Metabolism > Amino acid metabolism

Reactions
  3-Hydroxyanthranilate => Cinnavalininate. 2 3-Hydroxyanthranilate + 4 Oxygen <=> Cinnavalininate + 2 Superoxide + 2 Hydrogen peroxide + 2 H+ (R02670, EC 1.11.1.6). Catalysed by catalase: kat (lmo2785).
  (Indol-3-yl)acetamide => Indole-3-acetate. (Indol-3-yl)acetamide + H2O <=> Indole-3-acetate + Ammonia (R03096, EC 3.5.1.4). Catalysed by amidase: lmo0849.
  2-Oxoadipate => Glutaryl-CoA. 2-Oxoadipate + CoA + NAD+ <=> Glutaryl-CoA + CO2 + NADH + H+ (R01933, EC 1.2.1.-). Catalysed by dihydrolipoyl dehydrogenase: lmo1371, PdhD (lmo1055).
  Acetoacetyl-CoA => Acetyl-CoA. 2 Acetyl-CoA <=> CoA + Acetoacetyl-CoA (R00238, EC 2.3.1.9). Catalysed by acetyl-CoA C-acetyltransferase: lmo1414.
